Path2Models BMID000000141416: Reactions with no subsystem (part 1 of 4)
Organism: Enterococcus faecalis (strain ATCC 700802 / V583)
544 reactions and 304 genes.

1. citrate oxaloacetate-lyase (forming acetate from the pro-S carboxymethyl group of citrate), EC 4.1.3.6
   citrate <-> acetate + oxaloacetate  (intracellular)
   Genes: EF3319 or EF3320 or EF3321 or MetaCyc_GHI1_3243_MONOMER or MetaCyc_GHI1_3244_MONOMER or MetaCyc_GHI1_3245_MONOMER

2. O3-acetyl-L-serine:thiosulfate 2-amino-2-carboxyethyltransferase (reducing, L-cysteine-forming), EC 2.5.1.47, 2.5.1.49, 4.2.99.8
   H(+) + thioredoxin + trioxidosulfanidosulfate(1-) + O-acetyl-L-serine zwitterion <-> thioredoxin disulfide + acetate + L-cysteine zwitterion + HSO(3)(-)  (intracellular)
   Genes: EF0289 or EF1584

3. MNXR20227_i, EC 3.1.2.16
   6 H2O + a [citrate-lyase] (acetyl form) <-> 6 acetate + a [citrate-lyase] (thiol form)  (intracellular)

4. MNXR19391_i, EC 2.3.1.49
   S-acetylphosphopantotheine(2-) + a [citrate-lyase] (thiol form) <-> D-pantetheine 4'-phosphate + a [citrate-lyase] (acetyl form)  (intracellular)

5. MNXR20224_i, EC 6.2.1.22
   acetate + ATP + a [citrate-lyase] (thiol form) <-> diphosphate(3-) + AMP + a [citrate-lyase] (acetyl form)  (intracellular)
   Genes: MetaCyc_GHI1_3246_MONOMER

6. MNXR20228_i, EC 4.1.3.34
   oxaloacetate + a [citrate-lyase] (acetyl form) <-> a [citrate-lyase] (citryl form)  (intracellular)
   Genes: MetaCyc_GHI1_3243_MONOMER or MetaCyc_GHI1_3244_MONOMER or MetaCyc_GHI1_3245_MONOMER

7. MNXR20229_i, EC 2.8.3.10
   citrate + a [citrate-lyase] (acetyl form) <-> a [citrate-lyase] (citryl form) + acetate  (intracellular)
   Genes: MetaCyc_GHI1_3243_MONOMER or MetaCyc_GHI1_3244_MONOMER or MetaCyc_GHI1_3245_MONOMER

8. O3-Acetyl-L-serine acetate-lyase (adding hydrogen sulfide), EC 2.5.1.47
   2 H(+) + acetate + L-selenocysteine zwitterion <-> H(+) + O-acetyl-L-serine zwitterion + hydrogen selenide  (intracellular)
   Genes: MetaCyc_GHI1_296_MONOMER or MetaCyc_GHI1_1570_MONOMER

9. O-acetyl-L-homoserine:methanethiol 3-amino-3-carboxypropyltransferase, EC 2.5.1.49, 4.2.99.10
   H(+) + acetate + L-methionine zwitterion <-> methanethiol + O-acetyl-L-homoserine zwitterion  (intracellular)
   Genes: MetaCyc_GHI1_401_MONOMER

10. RXN-14007
   1-methylthio-xylulose 5-phosphate: C6H11O7PS + 2 H(+) <-> 1-deoxy-D-xylulose 5-phosphate(2-) + methanethiol  (intracellular)

11. MNXR36842_i, EC 3.1.1.72
   H2O + acetylxylan <-> acetate + xylan  (intracellular)
   Genes: MetaCyc_GHI1_1224_MONOMER

12. MNXR63945_i, EC 3.1.7.2
   H(+) + diphosphate(3-) + GTP <-> H(+) + guanosine 3'-diphosphate 5'-triphosphate + H2O  (intracellular)
   Genes: MetaCyc_GHI1_1935_MONOMER

13. ATP:streptomycin 3''-adenylyltransferase, EC 2.7.7.47
   diphosphate(3-) + 3''-adenylylstreptomycin(2+) <-> streptomycin(3+) + ATP  (intracellular)
   Genes: MetaCyc_GHI1_1068_MONOMER

14. Deoxynucleoside triphosphate:DNA deoxynucleotidyltransferase, EC 2.7.7.31, 2.7.7.49, 2.7.7.7
   2'-deoxyribonucleoside triphosphate + DNA <-> diphosphate(3-) + DNA  (intracellular)
   Genes: MetaCyc_GHI1_2_MONOMER or MetaCyc_GHI1_50_MONOMER or MetaCyc_GHI1_332_MONOMER or MetaCyc_GHI1_856_MONOMER or MetaCyc_GHI1_1020_MONOMER or MetaCyc_GHI1_2327_MONOMER or MetaCyc_GHI1_2330_MONOMER or MetaCyc_GHI1_2396_MONOMER or MetaCyc_GHI1_2714_MONOMER or MetaCyc_GHI1_2696_MONOMER

15. MNXR36914_i, EC 3.2.2.23
   DNA + 2,6-diamino-5-formamido-4-hydroxypyrimidine <-> a DNA containing ring-opened 7-methylguanine + H2O  (intracellular)
   Genes: MetaCyc_GHI1_857_MONOMER

16. MNXR37948_i, EC 3.1.11.-
   DNA <-> a nucleoside monophosphate  (intracellular)
   Genes: MetaCyc_GHI1_332_MONOMER or MetaCyc_GHI1_2327_MONOMER

17. MNXR61637_i, EC 3.1.11.6
   H2O + single-stranded DNA <-> a single-stranded oligodeoxyribonucleotide + a nucleoside monophosphate  (intracellular)
   Genes: MetaCyc_GHI1_956_MONOMER or MetaCyc_GHI1_955_MONOMER

18. MNXR38001_i, EC 3.1.13.5
   a tRNA precursor with a 5' extension and a short 3' extension <-> a tRNA precursor with a 5' extension + a nucleoside monophosphate  (intracellular)

19. MNXR37999_i, EC 2.7.7.56
   ribonucleoside diphosphate + a tRNA precursor with a 5' extension <-> a tRNA precursor with a 5' extension and a short 3' extension + phosphate  (intracellular)
   Genes: MetaCyc_GHI1_1112_MONOMER

20. MNXR24313_i, EC 3.1.26.12
   a polycistronic tRNA precursor <-> a tRNA precursor with a 5' extension and a short 3' extension + a polycistronic tRNA precursor  (intracellular)

21. MNXR37998_i, EC 3.1.13.1
   a tRNA precursor with a 5' extension and a long 3' trailer <-> a tRNA precursor with a 5' extension and a short 3' extension + a nucleoside monophosphate  (intracellular)
   Genes: MetaCyc_GHI1_2992_MONOMER

22. MNXR19665_i, EC 3.1.26.5
   a tRNA precursor with a 5' extension and a short 3' extension <-> a single-stranded RNA + a tRNA precursor with a short 3' extension  (intracellular)
   Genes: MetaCyc_GHI1_3256_MONOMER

23. MNXR19663_i, EC 3.1.26.3
   RNase III mRNA processing substrate <-> RNase III processing product mRNA + 2 a single-stranded RNA  (intracellular)
   Genes: MetaCyc_GHI1_3024_MONOMER

24. MNXR24308_i, EC 3.1.26.5
   a tRNA precursor with a 5' extension <-> a single-stranded RNA + an uncharged tRNA  (intracellular)
   Genes: MetaCyc_GHI1_3256_MONOMER

25. MNXR38000_i, EC 2.7.7.56
   ribonucleoside diphosphate + an uncharged tRNA <-> a tRNA precursor with a short 3' extension + phosphate  (intracellular)
   Genes: MetaCyc_GHI1_1112_MONOMER

26. MNXR38002_i, EC 3.1.13.5
   a tRNA precursor with a short 3' extension <-> an uncharged tRNA + a nucleoside monophosphate  (intracellular)

27. MNXR37944_i, EC 3.1.13.1
   a tRNA precursor with a 5' extension and a long 3' trailer <-> a tRNA precursor with a 5' extension + a nucleoside monophosphate  (intracellular)
   Genes: MetaCyc_GHI1_2560_MONOMER

28. RXN0-7023
   RNase R degradation substrate RNA: + H2O <-> a nucleoside monophosphate + a diribonucleotide:  (intracellular)
   Genes: MetaCyc_GHI1_2560_MONOMER

29. MNXR61655_i, EC 3.1.26.4
   H2O + a RNA-DNA hybrid <-> DNA + a nucleoside monophosphate  (intracellular)
   Genes: MetaCyc_GHI1_1633_MONOMER or MetaCyc_GHI1_1252_MONOMER

30. MNXR24306_i, EC 3.1.26.12
   a polycistronic tRNA precursor <-> a polycistronic tRNA precursor + a tRNA precursor with a 5' extension and a long 3' trailer  (intracellular)

31. MNXR62640_i, EC 2.5.1.3
   2 H(+) + 2-Methyl-4-amino-5-hydroxymethylpyrimidine diphosphate + 2-(2-carboxy-4-methylthiazol-5-yl)ethyl phosphate <-> diphosphate(3-) + CO(2) + thiamine(1+) monophosphate(2-)  (intracellular)
   Genes: MetaCyc_GHI1_2710_MONOMER

32. 3-methyl-2-oxobutanoate:[dihydrolipoyllysine-residue (2-methylpropanoyl)transferase] lipoyllysine 2-oxidoreductase (decarboxylating, acceptor-2-methylpropanoylating), EC 1.2.4.4
   H(+) + 3-methyl-2-oxobutanoate + Enzyme N6-(lipoyl)lysine <-> CO(2) + [Dihydrolipoyllysine-residue (2-methylpropanoyl)transferase] S-(2-methylpropanoyl)dihydrolipoyllysine  (intracellular)
   Genes: EF1659 or EF1660

33. (S)-3-Methyl-2-oxopentanoate:[dihydrolipoyllysine-residue (2-methylpropanoyl)transferase] lipoyllysine 2-oxidoreductase (decarboxylating, acceptor-2-methylpropanoylating), EC 1.2.4.4
   H(+) + (S)-3-methyl-2-oxovalerate + Enzyme N6-(lipoyl)lysine <-> CO(2) + [Dihydrolipoyllysine-residue (2-methylpropanoyl)transferase] S-(2-methylbutanoyl)dihydrolipoyllysine  (intracellular)
   Genes: EF1659 or EF1660

34. 4-methyl-2-oxopentanoate:[dihydrolipoyllysine-residue (2-methylpropanoyl)transferase] lipoyllysine 2-oxidoreductase (decarboxylating, acceptor-2-methylpropanoylating), EC 1.2.4.4
   H(+) + 4-methyl-2-oxopentanoate + Enzyme N6-(lipoyl)lysine <-> CO(2) + [Dihydrolipoyllysine-residue (2-methylpropanoyl)transferase] S-(3-methylbutanoyl)dihydrolipoyllysine  (intracellular)
   Genes: EF1659 or EF1660

35. pyruvate:NAD+ 2-oxidoreductase (CoA-acetylating), EC 1.2.1.-, 1.2.1.51, 1.2.4.1, 1.8.1.4, 2.3.1.12
   CoA + pyruvate + NAD(+) <-> NADH(2-) + CO(2) + acetyl-CoA(4-)  (intracellular)
   Genes: EF1353 or EF1354 or EF1355 or EF1356 or EF1613 or EF1661 or MetaCyc_GHI1_1343_MONOMER

36. Acetyl-CoA:carbon-dioxide ligase (ADP-forming), EC 6.4.1.2
   acetyl-CoA(4-) + Carboxybiotin-carboxyl-carrier protein <-> malonyl-CoA(5-) + Holo-[carboxylase]  (intracellular)
   Genes: EF2875 or EF2876 or EF2877 or EF2879

37. biotin-carboxyl-carrier-protein:carbon-dioxide ligase (ADP-forming), EC 6.3.4.14
   ATP + bicarbonate + Holo-[carboxylase] <-> Carboxybiotin-carboxyl-carrier protein + ADP + phosphate  (intracellular)
   Genes: EF2877 or EF2875 or EF2876 or EF2879

38. MNXR1597_i, EC 2.3.1.57, 2.6.1.29
   H(+) + CoA + N(1)-acetylsperminium(3+) <-> acetyl-CoA(4-) + spermine(4+)  (intracellular)
   Genes: MetaCyc_GHI1_1077_MONOMER

39. MNXR20296_i, EC 2.3.1.57
   H(+) + CoA + Aliphatic-N-Acetyl-Diamines <-> an aliphatic α,ω-diamine + acetyl-CoA(4-)  (intracellular)
   Genes: MetaCyc_GHI1_1077_MONOMER

40. MNXR4886_i, EC 2.3.1.57
   H(+) + CoA + N(1)-acetylspermidine <-> spermidine(3+) + acetyl-CoA(4-)  (intracellular)

41. MNXR63000_i
   H(+) + CoA + H2O + N-acetylglutaminylglutamine <-> acetyl-CoA(4-) + 2 L-glutamine zwitterion  (intracellular)

42. MNXR20673_i, EC 1.2.99.-
   H(+) + CoA + pyruvate + an oxidized flavodoxin <-> CO(2) + acetyl-CoA(4-) + a reduced flavodoxin  (intracellular)
   Genes: MetaCyc_GHI1_2504_MONOMER

43. MNXR24365_i
   H2O + dATP + an oxidized flavodoxin <-> ATP + a reduced flavodoxin  (intracellular)

44. MNXR24366_i
   H2O + dGTP(3-) + an oxidized flavodoxin <-> a reduced flavodoxin + GTP  (intracellular)

45. MNXR20356_i, EC 1.18.1.2
   H(+) + an oxidized flavodoxin + NADPH <-> a reduced flavodoxin + NADP(+)  (intracellular)
   Genes: MetaCyc_GHI1_2506_MONOMER

46. MNXR49917_i, EC 1.97.1.4
   S-adenosyl-L-methionine + a reduced flavodoxin + a [formate C acetyltransferase]-glycine <-> a [formate C acetyltransferase]-glycin -2-yl radical + a flavodoxin semiquinone + 5'-deoxyadenosine + L-methionine zwitterion  (intracellular)
   Genes: MetaCyc_GHI1_1596_MONOMER

47. MNXR20781_i, EC 1.97.1.-
   S-adenosyl-L-methionine + an inactive ribonucleoside triphosphate reductase <-> an active ribonucleoside triphosphate reductase + 5'-deoxyadenosine + L-methionine zwitterion  (intracellular)
   Genes: MetaCyc_GHI1_2689_MONOMER

48. MNXR57577_i, EC 4.1.99.17
   3 H(+) + 5'-deoxyadenosine + formate + L-methionine zwitterion + 4-amino-2-methyl-5-phosphonatomethylpyrimidine(2-) + carbon monoxide <-> S-adenosyl-L-methionine + 5-amino-1-(5-phosphonato-D-ribosyl)imidazol-3-ium  (intracellular)

49. S-adenosyl-L-methionine:fluoride adenosyltransferase, EC 2.5.1.63
   5'-deoxy-5'-fluoroadenosine + L-methionine zwitterion <-> S-adenosyl-L-methionine + fluoride  (intracellular)

50. MNXR49698_i, EC 2.1.1.-
   S-adenosyl-L-homocysteine + a methylated methyl acceptor <-> S-adenosyl-L-methionine + a demethylated methyl acceptor  (intracellular)

51. MNXR24845_i, EC 2.1.1.33
   S-adenosyl-L-homocysteine + N7-methylguanine46 in tRNA <-> guanine46 in tRNA + S-adenosyl-L-methionine  (intracellular)
   Genes: MetaCyc_GHI1_679_MONOMER

52. MNXR24120_i, EC 2.4.99.17
   2 H(+) + an epoxyqueuosine34 in tRNA + adenine + L-methionine zwitterion <-> a 7-aminomethyl-7-deazaguanosine34 in tRNA + S-adenosyl-L-methionine  (intracellular)
   Genes: MetaCyc_GHI1_848_MONOMER

53. MNXR63854_i, EC 2.4.2.29
   7-ammoniomethyl-7-deazaguanine + a guanine34 in tRNA <-> a 7-aminomethyl-7-deazaguanosine34 in tRNA + guanine  (intracellular)
   Genes: MetaCyc_GHI1_873_MONOMER

54. MNXR24172_i, EC 3.2.2.1
   H2O + guanosine <-> aldehydo-D-ribose + guanine  (intracellular)

55. MNXR5507_i, EC 3.2.2.-
   H2O + cytidine <-> aldehydo-D-ribose + cytosine  (intracellular)

56. MNXR62118_i, EC 2.7.1.15
   H(+) + ADP + D-ribose 5-phosphate <-> aldehydo-D-ribose + ATP  (intracellular)
   Genes: MetaCyc_GHI1_2895_MONOMER

57. MNXR20082_i, EC 3.2.2.7
   H2O + adenosine <-> adenine + aldehydo-D-ribose  (intracellular)
   Genes: MetaCyc_GHI1_1887_MONOMER

58. MNXR22786_i
   H(+) + ribose-1-arsenate + dihydrolipoate <-> lipoate + aldehydo-D-ribose + arsenite(1-)  (intracellular)
   Genes: MetaCyc_GHI1_2449_MONOMER

59. MNXR24255_i
   beta-D-ribose <-> aldehydo-D-ribose  (intracellular)

60. MNXR6175_i, EC 3.2.2.3
   H2O + uridine <-> uracil + aldehydo-D-ribose  (intracellular)
   Genes: MetaCyc_GHI1_1887_MONOMER

61. MNXR24137_i, EC 3.2.2.27
   uracil + an AP(apurinic or apyrimidinic) site created by glycosylic bond cleavage <-> a DNA with uracil  (intracellular)
   Genes: MetaCyc_GHI1_925_MONOMER

62. MNXR24028_i, EC 1.20.4.1
   H2O + arsenite(1-) + an oxidized glutaredoxin <-> a reduced glutaredoxin + arsenate(2-)  (intracellular)
   Genes: MetaCyc_GHI1_2449_MONOMER

63. MNXR20655_i, EC 1.8.4.-
   2 glutathione + an oxidized glutaredoxin <-> glutathione disulfide(2-) + a reduced glutaredoxin  (intracellular)

64. MNXR37677_i, EC 2.4.2.1
   purine ribonucleoside + arsenate(2-) <-> ribose-1-arsenate + purine nucleobase  (intracellular)
   Genes: MetaCyc_GHI1_174_MONOMER or MetaCyc_GHI1_173_MONOMER

65. RXN-14029
   a purine 2'-deoxyribonucleoside: + phosphate <-> purine nucleobase + 2-deoxy-alpha-D-ribose 1-phosphate(2-)  (intracellular)
   Genes: MetaCyc_GHI1_174_MONOMER or MetaCyc_GHI1_173_MONOMER

66. MNXR37237_i, EC 2.4.2.1
   purine ribonucleoside + phosphate <-> alpha-D-ribose 1-phosphate(2-) + purine nucleobase  (intracellular)
   Genes: MetaCyc_GHI1_174_MONOMER or MetaCyc_GHI1_173_MONOMER

67. MNXR62083_i, EC 2.4.2.2
   H(+) + pyrimidine nucleoside + phosphate <-> alpha-D-ribose 1-phosphate(2-) + pyrimidine nucleobase  (intracellular)
   Genes: MetaCyc_GHI1_162_MONOMER

68. MNXR24114_i, EC 2.7.7.63
   H(+) + an apo glycine-cleavage complex H protein + lipoate + ATP <-> diphosphate(3-) + AMP + a [glycine-cleavage complex H protein] N6-lipoyl-L-lysine  (intracellular)
   Genes: MetaCyc_GHI1_638_MONOMER or MetaCyc_GHI1_1134_MONOMER or MetaCyc_GHI1_2677_MONOMER

69. MNXR20389_i, EC 1.4.4.2
   glycine + a [glycine-cleavage complex H protein] N6-lipoyl-L-lysine <-> a [glycine-cleavage complex H protein] N6-aminomethyldihydrolipoyl-L-lysine + CO(2)  (intracellular)

70. MNXR20390_i, EC 2.1.2.10
   a [glycine-cleavage complex H protein] N6-aminomethyldihydrolipoyl-L-lysine + (6S)-5,6,7,8-tetrahydrofolate <-> a [glycine-cleavage complex H protein] N6-dihydrolipoyl-L-lysine + NH4(+) + (6R)-5,10-methylenetetrahydrofolate  (intracellular)

71. MNXR23378_i, EC 1.8.1.4
   H(+) + NADH(2-) + a [glycine-cleavage complex H protein] N6-lipoyl-L-lysine <-> a [glycine-cleavage complex H protein] N6-dihydrolipoyl-L-lysine + NAD(+)  (intracellular)

72. 2-Oxoglutarate dehydrogenase complex, EC 1.2.1.52, 1.2.4.2, 1.8.1.4, 2.3.1.61
   CoA + 2-oxoglutarate + NAD(+) <-> NADH(2-) + CO(2) + succinyl-CoA(5-)  (intracellular)
   Genes: EF1356 or EF1661

73. 2-oxoglutarate:[dihydrolipoyllysine-residue succinyltransferase]-lipoyllysine 2-oxidoreductase (decarboxylating, acceptor-succinylating), EC 1.2.4.2
   2 H(+) + 2-oxoglutarate + Enzyme N6-(lipoyl)lysine <-> CO(2) + [Dihydrolipoyllysine-residue succinyltransferase] S-succinyldihydrolipoyllysine  (intracellular)
   Genes: EF1356 or EF1661

74. R09094
   H(+) + formate <-> CO(2) + H2  (intracellular)
   Genes: EF1390 or MetaCyc_GHI1_1377_MONOMER

75. MNXR64047_i, EC 2.3.1.41
   a cis-delta13-C32:1-[acp] + a malonyl-[acp] <-> a cis-delta15-3-oxo-C34:1-[acp] + CO(2) + holo-[acyl-carrier protein]  (intracellular)
   Genes: MetaCyc_GHI1_2811_MONOMER or MetaCyc_GHI1_2816_MONOMER

76. MNXR64051_i, EC 1.1.1.100
   H(+) + a cis-delta15-3-oxo-C34:1-[acp] + NADPH <-> a cis-delta15-3-hydroxyC34:1-[acp] + NADP(+)  (intracellular)

77. MNXR62989_i, EC 1.1.1.100
   H(+) + NADPH + 3-oxo-docosapentaenoyl-CoA <-> NADP(+) + 3-hydroxy-docosapentaenoyl-CoA  (intracellular)
   Genes: MetaCyc_GHI1_1748_MONOMER or MetaCyc_GHI1_2812_MONOMER

78. MNXR21506_i, EC 1.1.1.100
   H(+) + a 3-oxo-glutaryl-[acp] methyl ester + NADPH <-> a 3R-hydroxyglutaryl-[acp] methyl ester + NADP(+)  (intracellular)
   Genes: MetaCyc_GHI1_1748_MONOMER or MetaCyc_GHI1_2812_MONOMER

79. MNXR19616_i, EC 1.1.1.100
   H(+) + NADPH + a 3-oxoacyl-[acp] <-> NADP(+) + a (3R)-3-hydroxyacyl-[acyl-carrier protein]  (intracellular)
   Genes: MetaCyc_GHI1_1748_MONOMER or MetaCyc_GHI1_2812_MONOMER

80. MNXR19611_i, EC 4.2.1.59
   H2O + a trans-2-enoyl-[acyl-carrier protein] <-> a (3R)-3-hydroxyacyl-[acyl-carrier protein]  (intracellular)

81. MNXR23888_i, EC 1.1.1.100
   H(+) + a 3-oxo-petroslinoyl-[acp] + NADPH <-> a (R)-3-hydroxypetroselinoyl-[acp] + NADP(+)  (intracellular)

82. MNXR64039_i, EC 1.1.1.100
   H(+) + a cis-delta13-3-oxo-C32:1-[acp] + NADPH <-> a cis-delta13-3-hydroxyC32:1-[acp] + NADP(+)  (intracellular)

83. MNXR64059_i, EC 1.1.1.100
   H(+) + a cis,cis-delta19,37-3-oxo-C56:2-[acp] + NADPH <-> a cis,cis-delta19,37-3-hydroxy-C56:2-[acp] + NADP(+)  (intracellular)
   Genes: MetaCyc_GHI1_1748_MONOMER or MetaCyc_GHI1_2812_MONOMER

84. MNXR64065_i, EC 1.1.1.100
   H(+) + a cis,cis-delta15,27-3-oxo-C46:2-[acp] + NADPH <-> a cis,cis-delta15,27-3-hydroxyC46:2-[acp] + NADP(+)  (intracellular)
   Genes: MetaCyc_GHI1_1748_MONOMER or MetaCyc_GHI1_2812_MONOMER

85. MNXR64073_i, EC 1.1.1.100
   H(+) + a cis,cis-delta9,27-3-oxo-C46:2-[acp] + NADPH <-> a cis,cis-delta9,27-3-hydroxyC46:2-[acp] + NADP(+)  (intracellular)
   Genes: MetaCyc_GHI1_1748_MONOMER or MetaCyc_GHI1_2812_MONOMER

86. MNXR64052_i, EC 1.1.1.100
   H(+) + a cis-delta7-3-oxo-C26:1-[acp] + NADPH <-> a cis-delta7-3-hydroxyC26:1-[acp] + NADP(+)  (intracellular)

87. MNXR23878_i, EC 1.1.1.100
   H(+) + NADPH + a 3-oxo-myristoyl-[acp] <-> NADP(+) + an (3R)-3-hydroxymyristoyl-[acp]  (intracellular)

88. MNXR23879_i, EC 4.2.1.59
   H2O + a trans tetradec-2-enoyl-[acp] <-> an (3R)-3-hydroxymyristoyl-[acp]  (intracellular)
   Genes: MetaCyc_GHI1_291_MONOMER or MetaCyc_GHI1_2809_MONOMER

89. MNXR24130_i, EC 1.1.1.100
   H(+) + a 3-oxo-cis-Δ5-dodecenoyl-[acp] + NADPH <-> a 3R-hydroxy cis Δ5-dodecenoyl-[acp] + NADP(+)  (intracellular)
   Genes: MetaCyc_GHI1_1748_MONOMER or MetaCyc_GHI1_2812_MONOMER

90. MNXR24131_i, EC 4.2.1.59
   a trans-Δ3-cis-Δ5-dodecenoyl-[acp] + H2O <-> a 3R-hydroxy cis Δ5-dodecenoyl-[acp]  (intracellular)

91. MNXR64011_i, EC 1.1.1.100
   H(+) + a cis,cis-delta13,31-3-oxo-C50:2-[acp] + NADPH <-> a cis,cis-delta13,31-3-hydroxy C50:2-[acp] + NADP(+)  (intracellular)
   Genes: MetaCyc_GHI1_1748_MONOMER or MetaCyc_GHI1_2812_MONOMER

92. MNXR24442_i, EC 1.1.1.100
   NADPH + a 3-oxo-behenoyl-[acp] <-> NADP(+) + a (R)-3-hydroxybehenoyl-[acp]  (intracellular)
   Genes: MetaCyc_GHI1_1748_MONOMER or MetaCyc_GHI1_2812_MONOMER

93. MNXR23868_i, EC 1.1.1.100
   H(+) + NADPH + a 3-oxo-octanoyl-[acp] <-> a (R)-3-hydroxyoctanoyl-[acp] + NADP(+)  (intracellular)

94. MNXR20007_i, EC 4.2.1.59
   H2O + a trans oct-2-enoyl-[acp] <-> a (R)-3-hydroxyoctanoyl-[acp]  (intracellular)

95. MNXR64037_i, EC 1.1.1.100
   H(+) + a cis,cis-delta9,21-3-oxo-C40:2-[acp] + NADPH <-> a cis,cis-delta9,21-3-hydroxyC40:2-[acp] + NADP(+)  (intracellular)
   Genes: MetaCyc_GHI1_1748_MONOMER or MetaCyc_GHI1_2812_MONOMER

96. MNXR23871_i, EC 1.1.1.100
   H(+) + NADPH + a 3-oxo-decanoyl-[acp] <-> NADP(+) + an (R)-3-hydroxydecanoyl-[acp]  (intracellular)

97. MNXR20342_i, EC 4.2.1.59
   H2O + a trans-Δ2-decenoyl-[acp] <-> an (R)-3-hydroxydecanoyl-[acp]  (intracellular)

98. MNXR64025_i, EC 1.1.1.100
   H(+) + a cis,cis-delta17,35-3-oxo-C54:2-[acp] + NADPH <-> a cis,cis-delta17,35-3-hydroxyC54:2-[acp] + NADP(+)  (intracellular)
   Genes: MetaCyc_GHI1_1748_MONOMER or MetaCyc_GHI1_2812_MONOMER

99. MNXR64058_i, EC 1.1.1.100
   H(+) + a cis,cis-delta5,17-3-oxo-C36:2-[acp] + NADPH <-> a cis,cis-delta5,17-3-hydroxyC36:2[acp] + NADP(+)  (intracellular)
   Genes: MetaCyc_GHI1_1748_MONOMER or MetaCyc_GHI1_2812_MONOMER

100. MNXR23874_i, EC 1.1.1.100
   H(+) + NADPH + a 3-oxo-dodecanoyl-[acp] <-> a (R)-3-hydroxydodecanoyl-[acp] + NADP(+)  (intracellular)

101. MNXR23875_i, EC 4.2.1.59
   H2O + a trans dodec-2-enoyl-[acp] <-> a (R)-3-hydroxydodecanoyl-[acp]  (intracellular)

102. MNXR64075_i, EC 1.1.1.100
   H(+) + a cis,cis-delta11,23-3-oxo-C42:2-[acp] + NADPH <-> a cis,cis-delta11,23-3-hydroxyC42:2-[acp] + NADP(+)  (intracellular)
   Genes: MetaCyc_GHI1_1748_MONOMER or MetaCyc_GHI1_2812_MONOMER

103. MNXR23861_i, EC 1.1.1.100
   H(+) + NADPH + an acetoacetyl-[acp] <-> NADP(+) + a (R)-3-hydroxybutanoyl-[acp]  (intracellular)
   Genes: MetaCyc_GHI1_1748_MONOMER or MetaCyc_GHI1_2812_MONOMER

104. MNXR20006_i, EC 4.2.1.59
   H2O + a crotonyl-[acp] <-> a (R)-3-hydroxybutanoyl-[acp]  (intracellular)

105. MNXR62733_i, EC 1.1.1.100
   H(+) + NADPH + 3-oxo-eicosatrienoyl-CoA <-> NADP(+) + 3-hydroxy-eicosatrienoyl-CoA  (intracellular)
   Genes: MetaCyc_GHI1_1748_MONOMER or MetaCyc_GHI1_2812_MONOMER

106. MNXR64086_i, EC 1.1.1.100
   H(+) + a cis-delta17-3-oxo-C36:1-[acp] + NADPH <-> a cis-delta17-3-hydroxyC36:1-[acp] + NADP(+)  (intracellular)

107. MNXR23864_i, EC 1.1.1.100
   H(+) + NADPH + a 3-oxo-hexanoyl-[acp] <-> an (R)-3-hydroxyhexanoyl-[acp] + NADP(+)  (intracellular)

108. MNXR23865_i, EC 4.2.1.59
   H2O + a trans hex-2-enoyl-[acp] <-> an (R)-3-hydroxyhexanoyl-[acp]  (intracellular)

109. CoA:NADP+ oxidoreductase, EC 1.8.1.14
   H(+) + CoA-disulfide + NADPH <-> 2 CoA + NADP(+)  (intracellular)
   Genes: MetaCyc_GHI1_2922_MONOMER

110. MNXR20969_i, EC 1.1.1.100
   H(+) + a 3-oxo-cis-Δ9-hexadecenoyl-[acp] + NADPH <-> a 3R-hydroxy cis Δ9-hexadecenoyl-[acp] + NADP(+)  (intracellular)

111. MNXR20970_i, EC 4.2.1.59
   a 3R-hydroxy cis Δ9-hexadecenoyl-[acp] <-> a trans-Δ3-cis-Δ9-hexadecenoyl-[acp] + H2O  (intracellular)

112. MNXR20971_i, EC 1.3.1.10
   H(+) + a trans-Δ3-cis-Δ9-hexadecenoyl-[acp] + NADPH <-> NADP(+) + a palmitoleoyl-[acp]  (intracellular)
   Genes: MetaCyc_GHI1_2814_MONOMER or MetaCyc_GHI1_289_MONOMER

113. MNXR37888_i, EC 3.1.2.14
   H2O + a palmitoleoyl-[acp] <-> H(+) + holo-[acyl-carrier protein] + palmitoleate  (intracellular)

114. MNXR64038_i, EC 2.3.1.41
   a cis-docos-3-enoyl-[acp] + a malonyl-[acp] <-> a cis-delta5-3-oxo-C24:1-[acp] + CO(2) + holo-[acyl-carrier protein]  (intracellular)
   Genes: MetaCyc_GHI1_2811_MONOMER or MetaCyc_GHI1_2816_MONOMER

115. MNXR64080_i, EC 1.1.1.100
   H(+) + a cis-delta5-3-oxo-C24:1-[acp] + NADPH <-> a cis-delta5-3-hydroxyC24:1-[acp] + NADP(+)  (intracellular)

116. MNXR62742_i, EC 1.1.1.100
   H(+) + NADPH + a 3-oxo-docosapentaenoyl [acp] <-> NADP(+) + 3R-hydroxy-docosapentaenoyl [acp]  (intracellular)

117. MNXR64056_i, EC 1.1.1.100
   H(+) + a cis,cis-delta7,25-3-oxo-C44:2-[acp] + NADPH <-> a cis,cis-delta7,25-3-hydroxyC44:2-[acp] + NADP(+)  (intracellular)
   Genes: MetaCyc_GHI1_1748_MONOMER or MetaCyc_GHI1_2812_MONOMER

118. MNXR23932_i, EC 1.1.1.100
   H(+) + a 3-oxo-stearoyl-[acp] + NADPH <-> a (R)-3-hydroxystearoyl-[acp] + NADP(+)  (intracellular)

119. MNXR23933_i, EC 4.2.1.59
   a trans-octadec-2-enoyl-[acp] + H2O <-> a (R)-3-hydroxystearoyl-[acp]  (intracellular)

120. MNXR64017_i, EC 1.1.1.100
   H(+) + a cis,cis-delta15,33-3-oxo-C52:2-[acp] + NADPH <-> a cis,cis-delta15,33-3-hydroxy C52:2-[acp] + NADP(+)  (intracellular)
   Genes: MetaCyc_GHI1_1748_MONOMER or MetaCyc_GHI1_2812_MONOMER

121. MNXR64024_i, EC 1.1.1.100
   H(+) + a cis,cis-delta5,23-3-oxo-C42:2-[acp] + NADPH <-> a cis,cis-delta5,23-3-hydroxyC42:2-[acp] + NADP(+)  (intracellular)
   Genes: MetaCyc_GHI1_1748_MONOMER or MetaCyc_GHI1_2812_MONOMER

122. MNXR64091_i, EC 1.1.1.100
   H(+) + a cis,cis-delta19,31-3-oxo-C50:2-[acp] + NADPH <-> a cis,cis-delta19,31-3-hydroxyC50:2-[acp] + NADP(+)  (intracellular)
   Genes: MetaCyc_GHI1_1748_MONOMER or MetaCyc_GHI1_2812_MONOMER

123. MNXR21510_i, EC 1.1.1.100
   H(+) + a 3-oxo-pimelyl-[acp] methyl ester + NADPH <-> a 3R-hydroxypimelyl-[acp] methyl ester + NADP(+)  (intracellular)

124. MNXR64040_i, EC 1.1.1.100
   H(+) + a cis,cis-delta7,19-3-oxo-C38:2-[acp] + NADPH <-> a cis,cis-delta7,19-3-hydroxyC38:2-[acp] + NADP(+)  (intracellular)
   Genes: MetaCyc_GHI1_1748_MONOMER or MetaCyc_GHI1_2812_MONOMER

125. MNXR64074_i, EC 1.1.1.100
   H(+) + a cis,cis-delta21,39-3-oxo-C58:2-[acp] + NADPH <-> a cis,cis-delta21,39-3-hydroxyC58:2-[acp] + NADP(+)  (intracellular)
   Genes: MetaCyc_GHI1_1748_MONOMER or MetaCyc_GHI1_2812_MONOMER

126. MNXR64085_i, EC 1.1.1.100
   H(+) + a cis,cis-delta11,29-3-oxo-C48:2-[acp] + NADPH <-> a cis,cis-delta11,29-3-hydroxy C48:2-[acp] + NADP(+)  (intracellular)
   Genes: MetaCyc_GHI1_1748_MONOMER or MetaCyc_GHI1_2812_MONOMER

127. MNXR20965_i, EC 1.1.1.100
   H(+) + a 3-oxo-cis-Δ7-tetradecenoyl-[acp] + NADPH <-> a 3R-hydroxy cis Δ7-tetradecenoyl-[acp] + NADP(+)  (intracellular)
   Genes: MetaCyc_GHI1_1748_MONOMER or MetaCyc_GHI1_2812_MONOMER

128. MNXR20966_i, EC 4.2.1.59
   a 3R-hydroxy cis Δ7-tetradecenoyl-[acp] <-> a trans-Δ3-cis-Δ7-tetradecenoyl-[acp] + H2O  (intracellular)

129. MNXR20967_i, EC 1.3.1.10
   H(+) + a trans-Δ3-cis-Δ7-tetradecenoyl-[acp] + NADPH <-> a cis-Δ7-tetradecenoyl-[acp] + NADP(+)  (intracellular)
   Genes: MetaCyc_GHI1_2814_MONOMER or MetaCyc_GHI1_289_MONOMER

130. MNXR37316_i, EC 2.3.1.41
   a 3-oxo-cis-Δ9-hexadecenoyl-[acp] + CO(2) + holo-[acyl-carrier protein] <-> a cis-Δ7-tetradecenoyl-[acp] + a malonyl-[acp]  (intracellular)

131. MNXR36837_i, EC 2.3.1.41
   CO(2) + a 3-oxoacyl-[acp] + holo-[acyl-carrier protein] <-> a 2,3,4-saturated fatty acyl-[acp] + a malonyl-[acp]  (intracellular)
   Genes: MetaCyc_GHI1_290_MONOMER or MetaCyc_GHI1_2811_MONOMER or MetaCyc_GHI1_2816_MONOMER

132. MNXR20330_i, EC 1.3.1.9
   H(+) + NADH(2-) + a trans-2-enoyl-[acyl-carrier protein] <-> a 2,3,4-saturated fatty acyl-[acp] + NAD(+)  (intracellular)

133. MNXR63931_i, EC 2.3.1.51
   a 1,2-diacylglycerol-3-phosphate + holo-[acyl-carrier protein] <-> 1-acyl-sn-glycerol 3-phosphate + a 2,3,4-saturated fatty acyl-[acp]  (intracellular)

134. acyl-ACP:sn-glycerol-3-phosphate 1-O-acyltransferase, EC 2.3.1.15
   sn-glycerol 3-phosphate(2-) + acyl-[acyl-carrier protein] <-> 1-acyl-sn-glycerol 3-phosphate + holo-[acyl-carrier protein]  (intracellular)
   Genes: MetaCyc_GHI1_3038_MONOMER

135. acyl-ACP:1-acyl-sn-glycerol-3-phosphate 2-O-acyltransferase, EC 2.3.1.51
   a 1,2-diacylglycerol-3-phosphate + holo-[acyl-carrier protein] <-> 1-acyl-sn-glycerol 3-phosphate + acyl-[acyl-carrier protein]  (intracellular)
   Genes: MetaCyc_GHI1_2631_MONOMER